SR_RA_Cellulose (itsamit/BovineGut): Glycerolipid metabolism
Organism: an organism or community that the file does not name
5 reactions and 8 genes.
The model file names no subsystems; reactions are grouped by the subsystem or pathway that their identifiers have in BiGG, VMH, KEGG or MetaCyc, so a group may be only a fragment of its pathway.

1. ATP:glycerol 3-phosphotransferase (rxn00615_c0sr), EC 2.7.1.30
   ATP + Glycerol <=> ADP + H+ + Glycerol-3-phosphate  (c0sr)
   Genes: fig|6666666.1104745.peg.2674 or fig|6666666.1104745.peg.2679

2. Glycerol:NAD+ oxidoreductase (rxn00763_c0sr), EC 1.1.1.-, 1.1.1.1, 1.1.1.21
   NAD + Glycerol <=> NADH + H+ + D-Glyceraldehyde  (c0sr)
   Genes: fig|6666666.1104745.peg.243

3. Digalactosyl-diacylglycerol galactohydrolase (rxn11609_c0sr), EC 3.2.1.22
   DGDG + H2O <=> MGDG + Galactose  (c0sr)
   Genes: fig|6666666.1104745.peg.213

4. ATP:glycerol 3-phosphotransferase (rxn00615_c0ra), EC 2.7.1.30
   Glycerol + ATP <=> ADP + H+ + Glycerol-3-phosphate  (c0ra)
   Genes: fig|6666666.1104744.peg.2513

5. Glycerol:NAD+ oxidoreductase (rxn00763_c0ra), EC 1.1.1.-, 1.1.1.1, 1.1.1.21
   NAD + Glycerol <=> NADH + H+ + D-Glyceraldehyde  (c0ra)
   Genes: fig|6666666.1104744.peg.3680 or fig|6666666.1104744.peg.3371 or fig|6666666.1104744.peg.3437